EMBL GEMs Brevibacterium senegalense: Glutamate metabolism
Organism: Brevibacterium senegalense
4 reactions and 7 genes.
The model file names no subsystems; reactions are grouped by the subsystem or pathway that their identifiers have in BiGG, VMH, KEGG or MetaCyc, so a group may be only a fragment of its pathway.

1. Glutaminase, EC 6.3.5.5
   L-Glutamine + H2O -> L-Glutamate + Ammonium  (cytosol)
   Genes: WP_019158611.1 or WP_019158907.1 or WP_083882858.1

2. Glutamate dehydrogenase  NAD, EC 1.4.1.4
   L-Glutamate + H2O + Nicotinamide adenine dinucleotide -> 2-Oxoglutarate + H+ + Nicotinamide adenine dinucleotide - reduced + Ammonium  (cytosol)
   Genes: WP_019159202.1

3. Glutamate dehydrogenase (NADP), EC 1.4.1.4
   L-Glutamate + H2O + Nicotinamide adenine dinucleotide phosphate <-> 2-Oxoglutarate + H+ + Nicotinamide adenine dinucleotide phosphate - reduced + Ammonium  (cytosol)
   Genes: WP_019159556.1

4. Glutamate synthase (NADPH), EC 1.4.1.13
   2-Oxoglutarate + L-Glutamine + H+ + Nicotinamide adenine dinucleotide phosphate - reduced -> 2 L-Glutamate + Nicotinamide adenine dinucleotide phosphate  (cytosol)
   Genes: WP_019157488.1 and WP_019157489.1